# Cationic antimicrobial peptide (CAMP) resistance - Listeria monocytogenes HCC23 (serotype 4a)
KEGG pathway lmh01503
Organism: Listeria monocytogenes HCC23 (serotype 4a) (Prokaryotes > Bacteria > Bacilli > Listeria)
Projected from a reference pathway through KEGG orthologs, so not all of it need apply to this organism.
Class: Human Diseases > Drug resistance: antimicrobial

[Interactions and regulation (reference wiring, genes placed by orthology)]
* LMHCC_1652 [dltD] binds LMHCC_1650 [dltB].
* dltC binds D-Alanine.

[Genes]
* LMHCC_1048: N-acetylmuramoyl-L-alanine amidase, family 3 [K01448; EC 3.5.1.28]
* LMHCC_3003: putative Ply protein [K01448; EC 3.5.1.28]
* LMHCC_2508: N-acetylmuramoyl-L-alanine amidase [K01448; EC 3.5.1.28]
* LMHCC_2338: serine protease [K04771; EC 3.4.21.107]
* dltA (LMHCC_1649): D-alanine-activating enzyme [K03367; EC 6.1.1.13]
* LMHCC_1650: protein DltB [K03739]
* dltC (LMHCC_1651): D-alanyl carrier protein [K14188; EC 6.1.1.13]
* LMHCC_1652: protein DltD [K03740]
* LMHCC_0869: lysyl-tRNA synthetase [K14205; EC 2.3.2.3]
